One subsystem of 1623.0 (lanl/friendlyNets), a genome-scale metabolic model of Ligilactobacillus ruminis: 3 reactions.
The model file names no subsystems; reactions are grouped by the subsystem or pathway that their identifiers have in BiGG, VMH, KEGG or MetaCyc, so a group may be only a fragment of its pathway.

- NADPH + O2 + H+ + 3-Octaprenyl-4-hydroxybenzoate -> 3,4-dihydroxy-5-all-trans-octaprenylbenzoate + H2O + NADP in the cytosol. RXN-9277 (EC 1.14.13.-), no gene assigned.
- S-Adenosyl-L-methionine + 3,4-dihydroxy-5-all-trans-octaprenylbenzoate -> S-Adenosyl-homocysteine + H+ + 3-(3,7,11,15,19,23-octamethyltetracosa-2,6,10,14,18,22-hexaenyl) -4-hydroxy-5-methoxy-benzoic acid in the cytosol. 3-octaprenyl-4,5-dihydroxybenzoate methyltransferase (EC 2.1.1.114), no gene assigned.
- 3-(3,7,11,15,19,23-octamethyltetracosa-2,6,10,14,18,22-hexaenyl) -4-hydroxy-5-methoxy-benzoic acid + H+ -> CO2 + 2-Octaprenyl-6-methoxyphenol in the cytosol. RXN-9283 (EC 4.1.1.-), no gene assigned.

Subsystem: ubiquinol-8 biosynthesis (eukaryotic)